Pyruvate metabolism II: acetyl-CoA, acetogenesis from pyruvate in Leptospira interrogans serovar Copenhageni
Subsystem of Leptospira_interrogans_serovar_Copenhageni_str._Fiocruz_L1-130_SEED_model (yw595/SEED), a genome-scale metabolic model of Leptospira interrogans serovar Copenhageni. It holds 4 reactions and 5 genes.

1. 2-(alpha-Hydroxyethyl)thiamine diphosphate:lipoamide, EC 1.2.4.1
   Lipoamide + 2-Hydroxyethyl-ThPP <=> TPP + S-Acetyldihydrolipoamide  (cytosol)
   Genes: peg.1846 and peg.1847

2. acetyl-CoA:enzyme N6-(dihydrolipoyl)lysine S-acetyltransferase, EC 2.3.1.12
   Acetyl-CoA + Dihydrolipoamide <=> CoA + S-Acetyldihydrolipoamide  (cytosol)
   Genes: peg.3711

3. Acetaldehyde:NAD+ oxidoreductase, EC 1.2.1.5
   H2O + NAD + Acetaldehyde => NADH + Acetate + 2 H+  (cytosol)
   Genes: peg.2681

4. Acetyl phosphate phosphohydrolase, EC 3.6.1.7
   H2O + Acetylphosphate => Phosphate + Acetate + 2 H+  (cytosol)
   Genes: peg.3086